Path2Models BMID000000141489: Sphingolipid metabolism
Organism: Paenibacillus mucilaginosus 3016
2 reactions and 4 genes.
The model assigns no subsystems; reactions are grouped by the KEGG pathway of their KEGG reaction, so a group may be only a fragment of its pathway. Arrows are two-way because the pipeline did not curate directions.

1. Digalactosylceramide galactohydrolase, EC 3.2.1.22
   H2O + lactosyl-N-acylsphingosine <-> D-galactosyl-N-acylsphingosine + D-galactopyranose  (intracellular)
   Genes: PM3016_1859 or PM3016_5955 or PM3016_602

2. Sulfatide sulfohydrolase, EC 3.1.6.1, 3.1.6.8
   2 H(+) + D-galactosyl-N-acylsphingosine + sulfate <-> galactosylceramide sulfate + H2O  (intracellular)
   Genes: PM3016_4395

Genes: PM3016_1859, PM3016_5955, PM3016_602, PM3016_4395